Caprolactam degradation in Shigella flexneri serotype X (strain 2002017)
Subsystem of Path2Models BMID000000142334, a genome-scale metabolic model of Shigella flexneri serotype X (strain 2002017). It holds 2 reactions and 2 genes.
The model assigns no subsystems; reactions are grouped by the KEGG pathway of their KEGG reaction, so a group may be only a fragment of its pathway. Arrows are two-way because the pipeline did not curate directions.

- H(+) + NADH(2-) + 3-oxoadipyl-CoA(5-) ⇌ 3-hydroxyadipyl-CoA + NAD(+) in the intracellular. (S)-3-hydroxyacyl-CoA:NAD+ oxidoreductase (EC 1.1.1.157, 1.1.1.35), encoded by SFxv_2664 or SFxv_4275.
- H2O + 2,3-didehydroadipoyl-CoA ⇌ 3-hydroxyadipyl-CoA in the intracellular. (3S)-3-hydroxyacyl-CoA hydro-lyase (EC 4.2.1.17), encoded by SFxv_2664 or SFxv_4275.